AGORA2 Streptococcus mitis B6: Cell wall biosynthesis
Organism: Streptococcus mitis B6
54 reactions and 25 genes.

- CMP + 2 H+ + Plasmenylethanolamine <-> 1-Alkenyl-2-acylglycerol + CDP-ethanolamine(1-) in the cytosol. R07384, encoded by smi_1766. MetaNetX MNXR17268.
- N-Acetyl-beta-D-mannosaminyl-1,4-N-acetyl-D- glucosaminyldiphosphoundecaprenol + 45 CDPglycerol <-> 45 CMP + 45 H+ + Prenol-45n teichoic acid in the cytosol. CDP-glycerol polyglycerophosphate glycerophosphotransferase, no gene assigned. MetaNetX MNXR28650.
- 45 D-alanine + 45 ATP + Prenol-45n teichoic acid -> 45 AMP + 45 H2O + 45 Diphosphate + Prenol-45n teichoic acid-alanine substituted in the cytosol. D-alanine-polyphosphoribitol ligase, encoded by smi_2030 and smi_2029 and smi_2031 and smi_2028. MetaNetX MNXR28649.
- Peptidoglycan polymer (n-1 subunits) + Prenol-45n teichoic acid-alanine substituted <-> glycerol teichoic acid (n=45), linked, D-ala substituted + Undecaprenyl phosphate in the cytosol. Teichoic acid D-alanine substituted export, no gene assigned. MetaNetX MNXR28654.
- UDP-N-acetyl-alpha-D-glucosamine(2-) + Undecaprenyl phosphate -> UMP + Undecaprenyl diphospho N-acetyl-glucosamine in the cytosol. UDP-N-acetylglucosamine:undecaprenylphosphate N-acetylglucosamine -1-phosphate transferase (EC 2.7.8.33), no gene assigned. MetaNetX MNXR81467.
- H2O + 30 UDP-N-acetyl-D-galactosamine(2-) + 30 UDPglucose <-> minor teichoic acid (acetylgalactosamine glucose phosphate, n=30) + 30 UDP + 30 UMP in the cytosol. Minor teichoic acid synthesis (n=30), no gene assigned. MetaNetX MNXR84311.
- UDP-N-acetylmuramoyl-L-alanyl-gamma-D-glutamyl-L-lysyl-D-alanyl-D-alanine + Undecaprenyl phosphate -> Undecaprenyl-diphospho-N-acetylmuramoyl-L-alanyl-gamma-D-glutamyl-L-lysyl-D-alanyl-D-alanine + UMP in the cytosol. phospho-N-acetylmuramoyl-pentapeptide-transferase (gamma-glutamate) (EC 2.7.8.13), encoded by smi_1766. MetaNetX MNXR55822.
- Undecaprenyl-diphospho-N-acetylmuramoyl-L-alanyl-gamma-D-glutamyl-L-lysyl-D-alanyl-D-alanine + UDP-N-acetyl-alpha-D-glucosamine(2-) -> H+ + Undecaprenyl-diphospho-N-acetylmuramoyl-(N-acetylglucosamine)-L-alanyl-gamma-D-glutamyl-L-lysyl-D-alanyl-D-alanine + UDP in the cytosol. UDP-N-acetylglucosamine-N-acetylmuramyl-(pentapeptide)pyrophosphoryl-undecaprenol N-acetylglucosamine transferase (EC 2.4.1.227), encoded by smi_1448. MetaNetX MNXR55984.
- ATP + Ammonium + Undecaprenyl-diphospho-N-acetylmuramoyl-(N-acetylglucosamine)-L-alanyl-gamma-D-glutamyl-L-lysyl-D-alanyl-D-alanine -> ADP + H+ + phosphate + Undecaprenyl-diphospho-N-acetylmuramoyl-(N-acetylglucosamine)-L-alanyl-D-isoglutaminyl-L-lysyl-D-alanyl-D-alanine in the cytosol. glutamine synthetase (uaaGgla) (EC 6.3.1.2), encoded by smi_0349. MetaNetX MNXR83020.
- Undecaprenyl phosphate + UDP-N-acetylmuramoyl-L-alanyl-D-glutamyl-meso-2,6-diaminopimeloyl-D-alanyl-D-alanine -> Undecaprenyl-diphospho-N-acetylmuramoyl-L-alanyl-D-glutamyl-meso-2,6-diaminopimeloyl-D-alanyl-D-alanine + UMP in the cytosol. phospho-N-acetylmuramoyl-pentapeptide-transferase (meso-2,6-diaminopimelate) (EC 2.7.8.13), encoded by smi_1766. MetaNetX MNXR4101.
- UDP-N-acetyl-alpha-D-glucosamine(2-) + Undecaprenyl-diphospho-N-acetylmuramoyl-L-alanyl-D-glutamyl-meso-2,6-diaminopimeloyl-D-alanyl-D-alanine -> H+ + Undecaprenyl-diphospho-N-acetylmuramoyl-(N-acetylglucosamine)-L-ala-D-glu-meso-2,6-diaminopimeloyl-D-ala-D-ala + UDP in the cytosol. UDP-N-acetylglucosamine-N-acetylmuramyl-(pentapeptide)pyrophosphoryl-undecaprenol N-acetylglucosamine transferase (EC 2.4.1.227), encoded by smi_1448. MetaNetX MNXR55985.
- ATP + Ammonium + Undecaprenyl-diphospho-N-acetylmuramoyl-(N-acetylglucosamine)-L-ala-D-glu-meso-2,6-diaminopimeloyl-D-ala-D-ala -> ADP + H+ + phosphate + Undecaprenyl-diphospho-N-acetylmuramoyl-(N-acetylglucosamine)-L-alanyl-D-glutaminyl-meso-2,6-diaminopimeloyl-D-alanyl-D-alanine in the cytosol. glutamine synthetase (uaagmda) (EC 6.3.1.2), encoded by smi_0349. MetaNetX MNXR83021.
- Peptidoglycan polymer (n-1 subunits) + H+ + Undecaprenyl-diphospho-N-acetylmuramoyl-(N-acetylglucosamine)-L-ala-D-glu-meso-2,6-diaminopimeloyl-D-ala-D-ala -> Peptidoglycan polymer (n subunits) + CO2 + Undecaprenyl diphosphate in the cytosol. Peptidoglycan subunit synthesis, encoded by smi_1757 or smi_0234. MetaNetX MNXR67415.
- H2O + Undecaprenyl diphosphate -> H+ + phosphate + Undecaprenyl phosphate in the cytosol. undecaprenyl-diphosphatase (EC 3.6.1.27), encoded by smi_1817. MetaNetX MNXR55989.
- Peptidoglycan polymer (n-1 subunits) + Prenol-45n teichoic acid-glucose substituted <-> glycerol teichoic acid (n=45), linked, glucose substituted + Undecaprenyl phosphate in the cytosol. Teichoic acid glucose substituted export, no gene assigned. MetaNetX MNXR28653.
- Peptidoglycan polymer (n-1 subunits) + Prenol-45n teichoic acid <-> glycerol teichoic acid (n=45), linked, unsubstituted + Undecaprenyl phosphate in the cytosol. Teichoic acid unsubstituted export, no gene assigned. MetaNetX MNXR28652.
- Prenol-45n teichoic acid + 45 UDPglucose <-> 45 H+ + Prenol-45n teichoic acid-glucose substituted + 45 UDP in the cytosol. Polyglycerol-phosphate alpha-glucosyltransferase, no gene assigned. MetaNetX MNXR80491.
- Ethanolamine -> Acetaldehyde + Ammonium in the cytosol. Ethanolamine ammonia-lyase (EC 4.3.1.7), encoded by smi_0036 or smi_0076 or YP_003445247.1. Rhea 15316; KEGG R00749; MetaNetX MNXR97968.
- Acetyl-CoA + D-Glucosamine 1-phosphate -> N-Acetyl-D-glucosamine 1-phosphate + CoA + H+ in the cytosol. glucosamine-1-phosphate N-acetyltransferase (EC 2.3.1.157), encoded by 365659.3.1300_5_4.peg. MetaNetX MNXR2417.
- ATP + Ammonium + Undecaprenyl-diphospho-N-acetylmuramoyl-(N-acetylglucosamine)-L-alanyl-D-glutamyl-L-lysyl-D-alanyl-D-alanine -> ADP + H+ + phosphate + Undecaprenyl-diphospho-N-acetylmuramoyl-(N-acetylglucosamine)-L-alanyl-D-glutaminyl-L-lysyl-D-alanyl-D-alanine in the cytosol. glutamine synthetase (uaaAgld) (EC 6.3.1.2), encoded by smi_0349. MetaNetX MNXR83019.
- Glycerol 3-phosphate + fa6coa,Iso-C16:0 CoA Isohexadecanoyl-CoA <-> 1-hexadecanoyl-sn-glycerol 3-phosphate + CoA in the cytosol. Hexadecanoyl(palmitoyl)-glycerol-3-phosphate O-acyltransferase, encoded by smi_0053 and smi_0896. MetaNetX MNXR80496.
- 1,2-Diisoheptadecanoyl-sn-glycerol + UDPglucose <-> H+ + Monoglucosyl-1,2 diisoheptadecanoylglycerol + UDP in the cytosol. isoheptadecanoyl-UDP-glucosyltransferase (monoglucosyl), no gene assigned. MetaNetX MNXR80528.
- Monoglucosyl-1,2 diisoheptadecanoylglycerol + UDPglucose <-> Diglucosyl-1,2 diisoheptadecanoylglycerol + H+ + UDP in the cytosol. isoheptadecanoyl-UDP-glucosyltransferase (diglucosyl), no gene assigned. MetaNetX MNXR80519.
- 24 CDPglycerol + Diglucosyl-1,2 diisoheptadecanoylglycerol <-> 24 CMP + 24 H+ + Isoheptadecanoyllipoteichoic acid (n=24), linked, unsubstituted in the cytosol. isoheptadecanoyl-lipoteichoic acid synthesis (n=24), linked, unsubstituted (EC 2.7.8.12), no gene assigned. MetaNetX MNXR28749.
- Isoheptadecanoyllipoteichoic acid (n=24), linked, unsubstituted + 24 UDPglucose <-> 24 H+ + Isoheptadecanoyllipoteichoic acid (n=24), linked, glucose substituted + 24 UDP in the cytosol. Isoheptadecanoyl-lipoteichoic acid synthesis n=24 linked glucose substituted, no gene assigned. MetaNetX MNXR80537.
- 24 D-alanine + 24 ATP + Isoheptadecanoyllipoteichoic acid (n=24), linked, unsubstituted -> 24 AMP + 24 H2O + Isoheptadecanoyllipoteichoic acid (n=24), linked, D-alanine substituted + 24 Diphosphate in the cytosol. Isoheptadecanoyl-lipoteichoic acid synthesis n=24 unlinked D-alanine substituted, encoded by smi_2028. MetaNetX MNXR28776.
- Isoheptadecanoyllipoteichoic acid (n=24), linked, unsubstituted + 24 UDP-N-acetyl-alpha-D-glucosamine(2-) <-> 24 H+ + Isoheptadecanoyllipoteichoic acid (n=24), linked, N-acetyl-D-glucosamine + 24 UDP in the cytosol. isoheptadecanoyl-lipoteichoic acid synthesis (n=24), linked, N-acetylglucosamine substituted (EC 2.7.8.-), no gene assigned. MetaNetX MNXR67457.
- D-Glucosamine 1-phosphate <-> D-Glucosamine 6-phosphate in the cytosol. phosphoglucosamine mutase (EC 5.4.2.10), encoded by 365659.3.1562_3.peg. MetaNetX MNXR4183.
- Glycerol 3-phosphate + Stearoyl-CoA (n-C18:0CoA) -> 1-octadecanoyl-sn-glycerol 3-phosphate + CoA in the cytosol. Stearoyl-glycerol-3-phosphate O-acyltransferase, encoded by smi_0896 and smi_0053. MetaNetX MNXR92341.
- 1,2-Diacyl-sn-glycerol (dioctadecanoyl, n-C18:0) + UDPglucose -> H+ + Monoglucosyl-1,2 distearoylglycerol + UDP in the cytosol. Stearoyl-UDP-glucosyltransferase monoglucosyl, no gene assigned. MetaNetX MNXR94335.
- Monoglucosyl-1,2 distearoylglycerol + UDPglucose -> Diglucosyl-1,2 distearoylglycerol + H+ + UDP in the cytosol. Stearoyl-UDP-glucosyltransferase diglucosyl, no gene assigned. MetaNetX MNXR80518.
- 24 CDPglycerol + Diglucosyl-1,2 distearoylglycerol <-> 24 CMP + 24 H+ + Stearoyllipoteichoic acid (n=24), linked, unsubstituted in the cytosol. stearoyl-lipoteichoic acid synthesis (n=24), linked, unsubstituted (EC 2.7.8.12), no gene assigned. MetaNetX MNXR28748.
- Stearoyllipoteichoic acid (n=24), linked, unsubstituted + 24 UDPglucose <-> 24 H+ + Stearoyllipoteichoic acid (n=24), linked, glucose substituted + 24 UDP in the cytosol. Stearoyl-lipoteichoic acsd synthesis n=24 linked glucose substituted, no gene assigned. MetaNetX MNXR80536.
- 24 D-alanine + 24 ATP + Stearoyllipoteichoic acid (n=24), linked, unsubstituted -> 24 AMP + 24 H2O + 24 Diphosphate + Stearoyllipoteichoic acid (n=24), linked, D-alanine substituted in the cytosol. Stearoyl-lipoteichoic acid synthesis n=24 unlinked D-alanine substituted, encoded by smi_2028. MetaNetX MNXR28775.
- Stearoyllipoteichoic acid (n=24), linked, unsubstituted + 24 UDP-N-acetyl-alpha-D-glucosamine(2-) <-> 24 H+ + Stearoyllipoteichoic acid (n=24), linked, N-acetyl-D-glucosamine + 24 UDP in the cytosol. stearoyl-lipoteichoic acid synthesis (n=24), linked, N-acetylglucosamine substituted (EC 2.7.8.-), no gene assigned. MetaNetX MNXR67456.
- Glycerol 3-phosphate + Tetradecanoyl-CoA (n-C14:0CoA) <-> 1-tetradecanoyl-sn-glycerol 3-phosphate + CoA in the cytosol. Tetradecanoyl-CoA(myristoyl)-glycerol-3-phosphate O-acyltransferase, encoded by smi_0896 and smi_0053. MetaNetX MNXR28660.
- 24 CDPglycerol + Diglucosyl-1,2 dianteisoheptadecanoylglycerol <-> Anteisoheptadecanoyllipoteichoic acid (n=24), linked, unsubstituted + 24 CMP + 24 H+ in the cytosol. anteisoheptadecanoyl-lipoteichoic acid synthesis (n=24), linked, unsubstituted (EC 2.7.8.12), no gene assigned. MetaNetX MNXR28750.
- Anteisoheptadecanoyllipoteichoic acid (n=24), linked, unsubstituted + 24 UDPglucose <-> Anteisoheptadecanoyllipoteichoic acid (n=24), linked, glucose substituted + 24 H+ + 24 UDP in the cytosol. Anteisoheptadecanoyl-lipoteichoic acid synthesis n=24 linked glucose substituted, no gene assigned. MetaNetX MNXR80538.
- Anteisoheptadecanoyllipoteichoic acid (n=24), linked, unsubstituted + 24 D-alanine + 24 ATP -> Anteisoheptadecanoyllipoteichoic acid (n=24), linked, D-alanine substituted + 24 AMP + 24 H2O + 24 Diphosphate in the cytosol. Anteisoheptadecanoyl-lipoteichoic acid synthesis n=24 unlinked D-alanine substituted, encoded by smi_2028. MetaNetX MNXR28777.
- Anteisoheptadecanoyllipoteichoic acid (n=24), linked, unsubstituted + 24 UDP-N-acetyl-alpha-D-glucosamine(2-) <-> Anteisoheptadecanoyllipoteichoic acid (n=24), linked, N-acetyl-D-glucosamine + 24 H+ + 24 UDP in the cytosol. anteisoheptadecanoyl-lipoteichoic acid synthesis (n=24), linked, N-acetylglucosamine substituted (EC 2.7.8.-), no gene assigned. MetaNetX MNXR67458.
- 24 D-alanine + 24 ATP + Myristoyllipoteichoic acid (n=24), linked, unsubstituted -> 24 AMP + 24 H2O + Myristoyllipoteichoic acid (n=24), linked, D-alanine substituted + 24 Diphosphate in the cytosol. Myristoyl-lipoteichoic acid synthesis n=24 unlinked D-alanine substituted, encoded by smi_2028. MetaNetX MNXR94336.
- 24 D-alanine + 24 ATP + Palmitoyllipoteichoic acid (n=24), linked, unsubstituted -> 24 AMP + 24 H2O + Palmitoyllipoteichoic acid (n=24), linked, D-alanine substituted + 24 Diphosphate in the cytosol. Palmitoyl-lipoteichoic acid synthesis n=24 unlinked D-alanine substituted, encoded by smi_2028. MetaNetX MNXR28773.
- Anteisopentadecanoyllipoteichoic acid (n=24), linked, unsubstituted + 24 D-alanine + 24 ATP -> Anteisopentadecanoyllipoteichoic acid (n=24), linked, D-alanine substituted + 24 AMP + 24 H2O + 24 Diphosphate in the cytosol. Anteisopentadecanoyl-lipoteichoic acid synthesis n=24 unlinked D-alanine substituted, encoded by smi_2028. MetaNetX MNXR80543.
- 24 D-alanine + 24 ATP + Isotetradecanoyllipoteichoic acid (n=24), linked, unsubstituted -> 24 AMP + 24 H2O + Isotetradecanoyllipoteichoic acid (n=24), linked, D-alanine substituted + 24 Diphosphate in the cytosol. Isotetradecanoyl-lipoteichoic acid synthesis n=24 unlinked D-alanine substituted, encoded by smi_2028. MetaNetX MNXR28778.
- 24 D-alanine + 24 ATP + Isopentadecanoyllipoteichoic acid (n=24), linked, unsubstituted -> 24 AMP + 24 H2O + Isopentadecanoyllipoteichoic acid (n=24), linked, D-alanine substituted + 24 Diphosphate in the cytosol. Isopentadecanoyl-lipoteichoic acid synthesis n=24 unlinked D-alanine substituted, encoded by smi_2028. MetaNetX MNXR28779.
- 24 D-alanine + 24 ATP + Isohexadecanoyllipoteichoic acid (n=24), linked, unsubstituted -> 24 AMP + 24 H2O + Isohexadecanoyllipoteichoic acid (n=24), linked, D-alanine substituted + 24 Diphosphate in the cytosol. Isohexadecanoyl-lipoteichoic acid synthesis n=24 unlinked D-alanine substituted, encoded by smi_2028. MetaNetX MNXR28781.
- H+ + NADPH + UDP-N-acetyl-3-O-(1-carboxyvinyl)-D-glucosamine -> NADP+ + UDP-N-acetylmuramate in the cytosol. UDP-N-acetylenolpyruvoylglucosamine reductase (EC 1.1.1.158), encoded by smi_0742 or YP_003445857.1. MetaNetX MNXR55988.
- L-alanine + ATP + UDP-N-acetylmuramate -> ADP + H+ + phosphate + UDP-N-acetylmuramoyl-L-alanine in the cytosol. UDP-N-acetylmuramoyl-L-alanine synthetase (EC 6.3.2.8), encoded by smi_1502. MetaNetX MNXR55986.
- ATP + D-Glutamate + UDP-N-acetylmuramoyl-L-alanine -> ADP + H+ + phosphate + UDP-N-acetylmuramoyl-L-alanyl-D-glutamate in the cytosol. UDP-N-acetylmuramoyl-L-alanyl-D-glutamate synthetase (EC 6.3.2.9), encoded by smi_1449. MetaNetX MNXR5205.
- ATP + L-lysine + UDP-N-acetylmuramoyl-L-alanyl-D-glutamate <-> ADP + H+ + phosphate + UDP-N-acetylmuramoyl-L-alanyl-alpha-D-glutamyl-L-lysine in the cytosol. UDP-N-acetylmuramoyl-L-alanyl-D-glutamate:L-lysine ligase, encoded by YP_003445315.1 or smi_0145.
- meso-2,6-Diaminoheptanedioate + ATP + UDP-N-acetylmuramoyl-L-alanyl-D-glutamate -> ADP + H+ + phosphate + UDP-N-acetylmuramoyl-L-alanyl-D-gamma-glutamyl-meso-2,6-diaminopimelate in the cytosol. UDP-N-acetylmuramoyl-L-alanyl-D-glutamyl-meso-2,6-diaminopimelate synthetase (EC 6.3.2.13), no gene assigned. MetaNetX MNXR5186.
- D-Alanyl-D-alanine + ATP + UDP-N-acetylmuramoyl-L-alanyl-D-gamma-glutamyl-meso-2,6-diaminopimelate -> ADP + H+ + phosphate + UDP-N-acetylmuramoyl-L-alanyl-D-glutamyl-meso-2,6-diaminopimeloyl-D-alanyl-D-alanine in the cytosol. UDP-N-acetylmuramoyl-L-alanyl-D-glutamyl-meso-2,6-diaminopimeloyl-D-alanyl-D-alanine synthetase (EC 6.3.2.15), no gene assigned. MetaNetX MNXR5251.
- Farnesyl diphosphate + 8 Isopentenyl diphosphate -> 8 Diphosphate + Undecaprenyl diphosphate in the cytosol. Undecaprenyl diphosphate synthase (EC 2.5.1.31), encoded by smi_1855. MetaNetX MNXR55990.
- 2-Octaprenyl-6-methoxy-1,4-benzoquinone + S-Adenosyl-L-methionine -> 2-Octaprenyl-3-methyl-6-methoxy-1,4-benzoquinone + S-Adenosyl-L-homocysteine + H+ in the cytosol. URFGTT (EC 2.1.1.-), encoded by 365659.3.1581_13.peg. MetaNetX MNXR56039.